Cardiolipin Biosynthesis CL(10:0/13:0/16:0/18:2(9Z,11Z)) (SMP0177044, PW178736)

Organism: Homo sapiens
Category: Metabolite Pathway / Metabolic

Reactions among these elements
1. Dihydroxyacetone phosphate + NADH => Glycerol 3-phosphate + NAD; enzyme: Glycerol-3-phosphate dehydrogenase [NAD(+)], cytoplasmic (GPD1)
2. Decanoyl-CoA + Glycerol 3-phosphate => Coenzyme A + LysoPA(10:0/0:0); enzyme: Glycerol-3-phosphate acyltransferase (GPAM), glycerol-3-phosphate acyltransferase
3. LysoPA(10:0/0:0) + Tridecanoyl-CoA => Coenzyme A + PA(10:0/13:0); enzyme: 1-Acyl-sn-glycerol-3-phosphate acyltransferase epsilon

Proteins
Glycerol-3-phosphate dehydrogenase [NAD(+)], cytoplasmic (GPD1, P21695); 1-Acyl-sn-glycerol-3-phosphate acyltransferase epsilon (AGPAT5, Q9NUQ2); Phosphatidate cytidylyltransferase 2 (CDS2, O95674); CDP-diacylglycerol--glycerol-3-phosphate 3-phosphatidyltransferase, mitochondrial (PGS1, Q32NB8); Phosphatidylglycerophosphatase and protein-tyrosine phosphatase 1 (PTPMT1, Q8WUK0); Cardiolipin synthase (CRLS1, Q9UJA2); Glycerol-3-phosphate acyltransferase

Genes in the diagram
GPAM

Metabolites
Coenzyme A; Cytidine monophosphate; Cytidine triphosphate; Decanoyl-CoA; Dihydroxyacetone phosphate; Glycerol 3-phosphate; Hydrogen Ion; LysoPA(10:0/0:0); NAD; NADH; PA(10:0/13:0); PG(16:0/16:0); Phosphate; Pyrophosphate; Tridecanoyl-CoA; Water

Description
Cardiolipin (CL) is an important component of the inner mitochondrial membrane where it constitutes about 20% of the total lipid composition. It is essential for the optimal function of numerous enzymes that are involved in mitochondrial energy metabolism (Wikipedia). Cardiolipin biosynthesis occurs mainly in the mitochondria, but there also exists an alternative synthesis route for CDP-diacylglycerol that takes place in the endoplasmic reticulum. This second route may supplement this pathway. All membrane-localized enzymes are coloured dark green in the image. First, dihydroxyacetone phosphate (or glycerone phosphate) from glycolysis is used by the cytosolic enzyme glycerol-3-phosphate dehydrogenase [NAD(+)] to synthesize sn-glycerol 3-phosphate. Second, the mitochondrial outer membrane enzyme glycerol-3-phosphate acyltransferase esterifies an acyl-group to the sn-1 position of sn-glycerol 3-phosphate to form 1-acyl-sn-glycerol 3-phosphate (lysophosphatidic acid or LPA). Third, the enzyme 1-acyl-sn-glycerol-3-phosphate acyltransferase converts LPA into phosphatidic acid (PA or 1,2-diacyl-sn-glycerol 3-phosphate) by esterifying an acyl-group to the sn-2 position of the glycerol backbone. PA is then transferred to the inner mitochondrial membrane to continue cardiolipin synthesis. Fourth, magnesium-dependent phosphatidate cytidylyltransferase catalyzes the conversion of PA into CDP-diacylglycerol. Fifth, CDP-diacylglycerol--glycerol-3-phosphate 3-phosphatidyltransferase synthesizes phosphatidylglycerophosphate (PGP). Sixth, phosphatidylglycerophosphatase and protein-tyrosine phosphatase dephosphorylates PGP to form phosphatidylglycerol (PG). Last, cardiolipin synthase catalyzes the synthesis of cardiolipin by transferring a phosphatidyl group from a second CDP-diacylglycerol to PG. It requires a divalent metal cation cofactor.

References
PMID 16678169, PMID 21173190, PMID 22409430, PMID 16460752, PMID 24549054, PMID 7772607, PMID 14702039, PMID 17974005